One subsystem of AGORA2 Lactococcus garvieae LG9, a genome-scale metabolic model of Lactococcus garvieae LG9, version 2.01: 16 reactions and 26 genes.
Reactions are grouped by the subsystem they have in other AGORA2 strains.

1. N-Acetylglucosamine Kinase, EC 2.7.1.59
   N-acetyl-D-glucosamine + ATP => N-acetyl-D-glucosamine 6-phosphate(2-) + ADP + H+  (cytoplasm)

2. Phosphoacetylglucosamine Mutase, EC 5.4.2.3
   N-acetyl-D-glucosamine 6-phosphate(2-) <=> N-Acetyl-D-glucosamine 1-phosphate  (cytoplasm)
   Genes: WP_019298929.1 or KS5_RS0107190

3. UDP-N-Acetylglucosamine Diphosphorylase, EC 2.7.7.23
   N-Acetyl-D-glucosamine 1-phosphate + H+ + UTP => Diphosphate + UDP-N-acetyl-alpha-D-glucosamine(2-)  (cytoplasm)
   Genes: 1091039.4.391_5_4.peg

4. UDP-N-acetylglucosamine 2-epimerase, EC 5.1.3.14
   UDP-N-acetyl-alpha-D-glucosamine(2-) <=> UDP-N-acetyl-D-mannosamine  (cytoplasm)
   Genes: KS5_RS0108370 or WP_019299641.1 or KS5_RS0108365

5. beta-1,4-N-acetylmannosaminyltransferase, EC 2.4.1.187
   UDP-N-acetyl-D-mannosamine + Undecaprenyl diphospho N-acetyl-glucosamine <=> N-Acetyl-beta-D-mannosaminyl-1,4-N-acetyl-D- glucosaminyldiphosphoundecaprenol + H+ + UDP  (cytoplasm)

6. UDP-N-acetyl-D-glucosamine 2-epimerase (Hydrolysis), EC 3.2.1.183, 5.1.3.14, 5.1.3.7
   H2O + UDP-N-acetyl-alpha-D-glucosamine(2-) <=> N-acetyl-D-mannosamine + H+ + UDP  (cytoplasm)
   Genes: KS5_RS0108365 or WP_019299641.1 or KS5_RS0108370

7. N-acetylneuraminate synthase, EC 2.5.1.56, 4.1.3.19
   N-acetyl-D-mannosamine + H2O + Phosphoenolpyruvate => N-acetylneuraminate + phosphate  (cytoplasm)
   Genes: metK [WP_003133433.1]

8. N-Acetyl-D-Mannosamine Kinase, EC 2.7.1.60
   N-acetyl-D-mannosamine + ATP => N-acetyl-D-mannosamine 6-phosphate(2-) + ADP + H+  (cytoplasm)
   Genes: KS5_RS0103695 or WP_019299252.1 or WP_019299297.1 or KS5_RS0102600

9. N-Acetylneuraminate 9-Phosphate Pyruvate-Lyase (Pyruvate-Phosphorylating), EC 2.5.1.57
   N-acetyl-D-mannosamine 6-phosphate(2-) + H2O + Phosphoenolpyruvate => N-Acetylneuraminate 9-phosphate + phosphate  (cytoplasm)
   Genes: metK [WP_003133433.1]

10. N-acetylmannosamine 6-phosphate epimerase, EC 5.1.3.9
   N-acetyl-D-mannosamine 6-phosphate(2-) <=> N-acetyl-D-glucosamine 6-phosphate(2-)  (cytoplasm)
   Genes: KS5_RS0108235 or WP_019299660.1

11. N-Acetylglucosamine-6-Phosphate Deacetylase, EC 3.5.1.25
   N-acetyl-D-glucosamine 6-phosphate(2-) + H2O => Acetate + D-Glucosamine 6-phosphate  (cytoplasm)
   Genes: WP_019299560.1 or WP_004258352.1 or KS5_RS0109785 or KS5_RS0107470

12. Glucosamine-6-Phosphate Deaminase, EC 3.5.99.6
   D-Glucosamine 6-phosphate + H2O => D-Fructose 6-phosphate + Ammonium  (cytoplasm)
   Genes: nagB [WP_004256319.1] or KS5_RS0109025

13. Glutamine-Fructose-6-Phosphate Transaminase, EC 2.6.1.16
   D-Fructose 6-phosphate + L-glutamine => D-Glucosamine 6-phosphate + L-glutamate  (cytoplasm)
   Genes: 1091039.4.793.peg

14. UDP-N-Acetylglucosamine 4-Epimerase, EC 5.1.3.7
   UDP-N-acetyl-alpha-D-glucosamine(2-) <=> UDP-N-acetyl-D-galactosamine(2-)  (cytoplasm)
   Genes: KS5_RS0101205 or KS5_RS0110220

15. UDP-N-acetylglucosamine 1-carboxyvinyltransferase (EC 2.5.1.7)
   Phosphoenolpyruvate + UDP-N-acetyl-alpha-D-glucosamine(2-) <=> phosphate + UDP-N-acetyl-3-O-(1-carboxyvinyl)-D-glucosamine  (cytoplasm)
   Genes: I6G86_RS03260 [WP_003133278.1] or KS5_RS0106810 or KS5_RS0110495 or murA [WP_003133989.1]

16. UDPglucosamine 4-epimerase
   UDP-glucosamine <=> UDP-galactosamine  (cytoplasm)
   Genes: KS5_RS0110220 or KS5_RS0101205

Subsystem: Aminosugar metabolism